Pathway: Microbial metabolism in diverse environments - Hymenobacter sp. PAMC 26628 (part 1 of 2)
KEGG pathway hyz01120
Organism: Hymenobacter sp. PAMC 26628 (Prokaryotes > Bacteria > Bacteroidota > Hymenobacter)
The steps and any description are KEGG's general ones. This genome's genes are matched to them by orthology.
Class: Pathway map

Pentose phosphate pathway, non-oxidative phase, fructose-6P => ribose-5P (module M00007, complete in this genome):
Step 1: D-Fructose 6-phosphate + D-Glyceraldehyde 3-phosphate <=> D-Erythrose 4-phosphate + D-Xylulose 5-phosphate (R01067, EC 2.2.1.1). Catalysed by transketolase: AXW84_01655, AXW84_01660, AXW84_06765.
Step 2: D-Erythrose 4-phosphate + D-Fructose 6-phosphate <=> Sedoheptulose 7-phosphate + D-Glyceraldehyde 3-phosphate. Sedoheptulose 7-phosphate + D-Glyceraldehyde 3-phosphate <=> D-Erythrose 4-phosphate + D-Fructose 6-phosphate (R08575, EC 2.2.1.2). Catalysed by transaldolase: AXW84_10835; transaldolase / glucose-6-phosphate isomerase: AXW84_10135.
Step 3: Sedoheptulose 7-phosphate + D-Glyceraldehyde 3-phosphate <=> D-Ribose 5-phosphate + D-Xylulose 5-phosphate (R01641, EC 2.2.1.1). Catalysed by transketolase: AXW84_01655, AXW84_01660, AXW84_06765.
Step 4: D-Xylulose 5-phosphate <=> D-Ribulose 5-phosphate. D-Ribulose 5-phosphate <=> D-Xylulose 5-phosphate (R01529, EC 5.1.3.1). Catalysed by ribulose-phosphate 3-epimerase: AXW84_09585.
Step 5: D-Ribulose 5-phosphate <=> D-Ribose 5-phosphate. D-Ribose 5-phosphate <=> D-Ribulose 5-phosphate (R01056, EC 5.3.1.6). Catalysed by ribose 5-phosphate isomerase A: AXW84_05415.

Galacturonate degradation, bacteria, galacturonate => pyruvate + glyceraldehyde-3P (module M00631, complete in this genome):
Step 1: D-Galacturonate <=> D-Tagaturonate (R01983, EC 5.3.1.12). Catalysed by glucuronate isomerase: AXW84_07075.
Step 2: D-Tagaturonate <=> D-Altronate. D-Altronate + NAD+ <=> D-Tagaturonate + NADH + H+ (R02555, EC 1.1.1.58). Catalysed by tagaturonate reductase: AXW84_07085.
Step 3: D-Altronate <=> 2-Dehydro-3-deoxy-D-gluconate. D-Altronate <=> 2-Dehydro-3-deoxy-D-gluconate + H2O (R01540, EC 4.2.1.7). Catalysed by altronate hydrolase: AXW84_07080.
Step 4: 2-Dehydro-3-deoxy-D-gluconate <=> 2-Dehydro-3-deoxy-6-phospho-D-gluconate. ATP + 2-Dehydro-3-deoxy-D-gluconate <=> ADP + 2-Dehydro-3-deoxy-6-phospho-D-gluconate (R01541, EC 2.7.1.45). Catalysed by 2-dehydro-3-deoxygluconokinase: AXW84_07070.
Step 5: 2-Dehydro-3-deoxy-6-phospho-D-gluconate <=> Pyruvate + D-Glyceraldehyde 3-phosphate. 2-Dehydro-3-deoxy-6-phospho-D-gluconate <=> D-Glyceraldehyde 3-phosphate + Pyruvate (R05605, EC 4.1.2.14). Catalysed by 2-dehydro-3-deoxyphosphogluconate aldolase / (4S)-4-hydroxy-2-oxoglutarate aldolase: AXW84_07065.

Reductive pentose phosphate cycle (Calvin cycle) (module M00165, partly present):
Step 1: CO2 + D-Ribulose 1,5-bisphosphate <=> 3-Phospho-D-glycerate. Reaction R00024. No gene is listed for this step.
Step 2: 3-Phospho-D-glycerate <=> 3-Phospho-D-glyceroyl phosphate. ATP + 3-Phospho-D-glycerate <=> ADP + 3-Phospho-D-glyceroyl phosphate (R01512, EC 2.7.2.3). Catalysed by phosphoglycerate kinase: pgk (AXW84_06570).
Step 3: 3-Phospho-D-glyceroyl phosphate <=> D-Glyceraldehyde 3-phosphate. D-Glyceraldehyde 3-phosphate + Orthophosphate + NAD+ <=> 3-Phospho-D-glyceroyl phosphate + NADH + H+ (R01061, EC 1.2.1.12). Catalysed by glyceraldehyde 3-phosphate dehydrogenase (phosphorylating): AXW84_12610.
Step 4: D-Glyceraldehyde 3-phosphate <=> Glycerone phosphate (R01015, EC 5.3.1.1). Catalysed by triosephosphate isomerase (TIM): AXW84_02715, AXW84_11440.
Step 5: D-Glyceraldehyde 3-phosphate + Glycerone phosphate <=> D-Fructose 1,6-bisphosphate. D-Fructose 1,6-bisphosphate <=> Glycerone phosphate + D-Glyceraldehyde 3-phosphate (R01068, EC 4.1.2.13). Catalysed by fructose-bisphosphate aldolase, class I: AXW84_11595; fructose-bisphosphate aldolase, class II: AXW84_12925.
Step 6: D-Fructose 1,6-bisphosphate <=> D-Fructose 6-phosphate. D-Fructose 1,6-bisphosphate + H2O <=> D-Fructose 6-phosphate + Orthophosphate (R00762, EC 3.1.3.11). Catalysed by fructose-1,6-bisphosphatase I: AXW84_08570.
Step 7: D-Fructose 6-phosphate + D-Glyceraldehyde 3-phosphate <=> D-Erythrose 4-phosphate + D-Xylulose 5-phosphate. Reaction R01067 (AXW84_01655, AXW84_01660, AXW84_06765), as in step 1 of module M00007.
Step 8: D-Erythrose 4-phosphate + Glycerone phosphate <=> Sedoheptulose 1,7-bisphosphate. Sedoheptulose 1,7-bisphosphate <=> Glycerone phosphate + D-Erythrose 4-phosphate (R01829, EC 4.1.2.13). Catalysed by fructose-bisphosphate aldolase, class I: AXW84_11595; fructose-bisphosphate aldolase, class II: AXW84_12925.
Step 9: From the product of step 7: D-Erythrose 4-phosphate + D-Fructose 6-phosphate <=> Sedoheptulose 7-phosphate + D-Glyceraldehyde 3-phosphate. Reaction R08575 (AXW84_10835, AXW84_10135), as in step 2 of module M00007.
Step 10: From the product of step 8: Sedoheptulose 1,7-bisphosphate <=> Sedoheptulose 7-phosphate. Reaction R01845. No gene is listed for this step.
Step 11: Sedoheptulose 7-phosphate + D-Glyceraldehyde 3-phosphate <=> D-Ribose 5-phosphate + D-Xylulose 5-phosphate. Reaction R01641 (AXW84_01655, AXW84_01660, AXW84_06765), as in step 3 of module M00007.
Step 12: D-Ribose 5-phosphate <=> D-Ribulose 5-phosphate. Reaction R01056 (AXW84_05415), as in step 5 of module M00007.
Step 13: From the product of step 11: D-Xylulose 5-phosphate <=> D-Ribulose 5-phosphate. Reaction R01529 (AXW84_09585), as in step 4 of module M00007.
Step 14: D-Ribulose 5-phosphate <=> D-Ribulose 1,5-bisphosphate. Reaction R01523. No gene is listed for this step.

Pentose phosphate pathway (Pentose phosphate cycle) (module M00004, partly present):
Step 1: beta-D-Glucose 6-phosphate <=> D-Glucono-1,5-lactone 6-phosphate. beta-D-Glucose 6-phosphate + NADP+ <=> D-Glucono-1,5-lactone 6-phosphate + NADPH + H+ (R02736, EC 1.1.1.363, 1.1.1.49). Catalysed by glucose-6-phosphate 1-dehydrogenase: AXW84_05405. Alternatively: beta-D-Glucose 6-phosphate + NAD+ <=> D-Glucono-1,5-lactone 6-phosphate + NADH + H+ (R10907, EC 1.1.1.363). Catalysed by glucose-6-phosphate 1-dehydrogenase: AXW84_05405.
Step 2: D-Glucono-1,5-lactone 6-phosphate <=> 6-Phospho-D-gluconate. D-Glucono-1,5-lactone 6-phosphate + H2O <=> 6-Phospho-D-gluconate (R02035, EC 3.1.1.31). Catalysed by 6-phosphogluconolactonase: AXW84_05410; 6-phosphogluconolactonase: AXW84_10525.
Step 3: 6-Phospho-D-gluconate <=> D-Ribulose 5-phosphate. Reaction R01528 or R10221. No gene is listed for this step.
Step 4: D-Ribulose 5-phosphate <=> D-Xylulose 5-phosphate. Reaction R01529 (AXW84_09585), as in step 4 of module M00007.
Step 5: From the product of step 3: D-Ribulose 5-phosphate <=> D-Ribose 5-phosphate. Reaction R01056 (AXW84_05415), as in step 5 of module M00007.
Step 6: D-Ribose 5-phosphate + D-Xylulose 5-phosphate <=> Sedoheptulose 7-phosphate + D-Glyceraldehyde 3-phosphate. Reaction R01641 (AXW84_01655, AXW84_01660, AXW84_06765), as in step 3 of module M00007.
Step 7: Sedoheptulose 7-phosphate + D-Glyceraldehyde 3-phosphate <=> D-Erythrose 4-phosphate + D-Fructose 6-phosphate. Reaction R08575 (AXW84_10835, AXW84_10135), as in step 2 of module M00007.
Step 8: D-Erythrose 4-phosphate + D-Xylulose 5-phosphate <=> D-Fructose 6-phosphate + D-Glyceraldehyde 3-phosphate. Reaction R01067 (AXW84_01655, AXW84_01660, AXW84_06765), as in step 1 of module M00007.
Step 9: D-Fructose 6-phosphate <=> alpha-D-Glucose 6-phosphate. alpha-D-Glucose 6-phosphate <=> D-Fructose 6-phosphate (R13199, EC 5.3.1.9). Catalysed by transaldolase / glucose-6-phosphate isomerase: AXW84_10135.
Step 10: alpha-D-Glucose 6-phosphate <=> beta-D-Glucose 6-phosphate (R02739, EC 5.3.1.9). Catalysed by transaldolase / glucose-6-phosphate isomerase: AXW84_10135.

Phenylacetate degradation, phenylaxetate => acetyl-CoA/succinyl-CoA (module M00878, partly present):
Step 1: Phenylacetic acid <=> Phenylacetyl-CoA. ATP + Phenylacetic acid + CoA <=> AMP + Diphosphate + Phenylacetyl-CoA (R02539, EC 6.2.1.30). Catalysed by phenylacetate-CoA ligase: AXW84_13940.
Step 2: Phenylacetyl-CoA <=> 2-(1,2-Epoxy-1,2-dihydrophenyl)acetyl-CoA. Phenylacetyl-CoA + Oxygen + NADPH + H+ <=> 2-(1,2-Epoxy-1,2-dihydrophenyl)acetyl-CoA + H2O + NADP+ (R09838, EC 1.14.13.149). Catalysed by ring-1,2-phenylacetyl-CoA epoxidase subunit PaaA: paaA (AXW84_13995); ring-1,2-phenylacetyl-CoA epoxidase subunit PaaB: paaB (AXW84_14000); ring-1,2-phenylacetyl-CoA epoxidase subunit PaaC: AXW84_14005; ring-1,2-phenylacetyl-CoA epoxidase subunit PaaD: AXW84_14010; ring-1,2-phenylacetyl-CoA epoxidase subunit PaaE: AXW84_13545, AXW84_13950.
Step 3: 2-(1,2-Epoxy-1,2-dihydrophenyl)acetyl-CoA <=> 2-Oxepin-2(3H)-ylideneacetyl-CoA (R09837, EC 5.3.3.18). Catalysed by 2-(1,2-epoxy-1,2-dihydrophenyl)acetyl-CoA isomerase: AXW84_21220.
Step 4: 2-Oxepin-2(3H)-ylideneacetyl-CoA <=> 3-Oxo-5,6-dehydrosuberyl-CoA semialdehyde. 2-Oxepin-2(3H)-ylideneacetyl-CoA + H2O <=> 3-Oxo-5,6-dehydrosuberyl-CoA semialdehyde (R09836, EC 3.3.2.12). Catalysed by oxepin-CoA hydrolase / 3-oxo-5,6-dehydrosuberyl-CoA semialdehyde dehydrogenase: AXW84_14030.
Step 5: 3-Oxo-5,6-dehydrosuberyl-CoA semialdehyde <=> 3-Oxo-5,6-dehydrosuberyl-CoA. 3-Oxo-5,6-dehydrosuberyl-CoA semialdehyde + NADP+ + H2O <=> 3-Oxo-5,6-dehydrosuberyl-CoA + NADPH + H+ (R09820, EC 1.2.1.91). Catalysed by oxepin-CoA hydrolase / 3-oxo-5,6-dehydrosuberyl-CoA semialdehyde dehydrogenase: AXW84_14030.
Step 6: 3-Oxo-5,6-dehydrosuberyl-CoA <=> 5-Carboxy-2-pentenoyl-CoA. 3-Oxo-5,6-dehydrosuberyl-CoA + CoA <=> 5-Carboxy-2-pentenoyl-CoA + Acetyl-CoA (R09839, EC 2.3.1.223). Catalysed by 2-(1,2-epoxy-1,2-dihydrophenyl)acetyl-CoA isomerase: AXW84_21220.
Step 7: 5-Carboxy-2-pentenoyl-CoA <=> (3S)-3-Hydroxyadipyl-CoA. 5-Carboxy-2-pentenoyl-CoA + H2O <=> (3S)-3-Hydroxyadipyl-CoA (R06942, EC 4.2.1.17). Catalysed by enoyl-CoA hydratase: AXW84_08560.
Step 8: (3S)-3-Hydroxyadipyl-CoA <=> 3-Oxoadipyl-CoA. (3S)-3-Hydroxyadipyl-CoA + NAD+ <=> 3-Oxoadipyl-CoA + NADH + H+ (R06941, EC 1.1.1.157). Catalysed by 3-hydroxybutyryl-CoA dehydrogenase: AXW84_08345, AXW84_14015.
Step 9: 3-Oxoadipyl-CoA <=> Succinyl-CoA. Succinyl-CoA + Acetyl-CoA <=> CoA + 3-Oxoadipyl-CoA (R00829, EC 2.3.1.16, 2.3.1.174). Catalysed by acetyl-CoA acyltransferase: AXW84_02585; 3-oxoadipyl-CoA thiolase: AXW84_14025.

Reductive citrate cycle (Arnon-Buchanan cycle) (module M00173, partly present):
Step 1: Acetyl-CoA <=> Pyruvate. Reaction R01196 or R10866. No gene is listed for this step.
Step 2: Pyruvate <=> Phosphoenolpyruvate. Reaction R00199 or R00206. No gene is listed for this step.
Step 3: Phosphoenolpyruvate <=> Oxaloacetate. Reaction R00345. No gene is listed for this step.
  Alternative to steps 2-3: Pyruvate <=> Oxaloacetate. ATP + Pyruvate + HCO3- <=> ADP + Orthophosphate + Oxaloacetate (R00344, EC 6.4.1.1). Catalysed by pyruvate carboxylase: AXW84_12245.
Step 4: Oxaloacetate <=> (S)-Malate. (S)-Malate + NAD+ <=> Oxaloacetate + NADH + H+ (R00342, EC 1.1.1.37). Catalysed by malate dehydrogenase: AXW84_04845.
Step 5: (S)-Malate <=> Fumarate. (S)-Malate <=> Fumarate + H2O (R01082, EC 4.2.1.2). Catalysed by fumarate hydratase, class II: fumC (AXW84_20835).
Step 6: Fumarate <=> Succinate. Quinone + Succinate <=> Hydroquinone + Fumarate (R02164, EC 1.3.5.1). Catalysed by succinate dehydrogenase flavoprotein subunit: sdhA (AXW84_06350); succinate dehydrogenase iron-sulfur subunit: AXW84_06345.
Step 7: Succinate <=> Succinyl-CoA. ATP + Succinate + CoA <=> ADP + Orthophosphate + Succinyl-CoA (R00405, EC 6.2.1.5). Catalysed by succinyl-CoA synthetase alpha subunit: AXW84_03625; succinyl-CoA synthetase beta subunit: sucC (AXW84_06545).
Step 8: Succinyl-CoA <=> 2-Oxoglutarate. Reaction R01197. No gene is listed for this step.
Step 9: 2-Oxoglutarate <=> Isocitrate. Isocitrate + NADP+ <=> 2-Oxoglutarate + CO2 + NADPH + H+ (R00267, EC 1.1.1.42). Catalysed by isocitrate dehydrogenase: AXW84_03495, AXW84_09360.
Step 10: Isocitrate <=> cis-Aconitate. Isocitrate <=> cis-Aconitate + H2O (R01900, EC 4.2.1.3). Catalysed by aconitate hydratase A / 2-methylisocitrate dehydratase: AXW84_06410.
Step 11: cis-Aconitate <=> Citrate. Citrate <=> cis-Aconitate + H2O (R01325, EC 4.2.1.3). Catalysed by aconitate hydratase A / 2-methylisocitrate dehydratase: AXW84_06410.
Step 12: Citrate <=> (3S)-Citryl-CoA. Reaction R01322. No gene is listed for this step.
Step 13: (3S)-Citryl-CoA <=> Oxaloacetate + Acetyl-CoA. Reaction R00354. No gene is listed for this step.

Coenzyme M biosynthesis (module M00358, partly present):
Step 1: Phosphoenolpyruvate <=> (2R)-O-Phospho-3-sulfolactate. (2R)-O-Phospho-3-sulfolactate <=> Sulfite + Phosphoenolpyruvate (R07476, EC 4.4.1.19). Catalysed by phosphosulfolactate synthase: AXW84_18180.
Step 2: (2R)-O-Phospho-3-sulfolactate <=> (2R)-3-Sulfolactate. (2R)-O-Phospho-3-sulfolactate + H2O <=> (2R)-3-Sulfolactate + Orthophosphate (R05789, EC 3.1.3.71). Catalysed by 2-phosphosulfolactate phosphatase: AXW84_16035.
Step 3: (2R)-3-Sulfolactate <=> 3-Sulfopyruvate. (2R)-3-Sulfolactate + NAD+ <=> 3-Sulfopyruvate + NADH + H+ (R07136, EC 1.1.1.37). Catalysed by malate dehydrogenase: AXW84_04845.
Step 4: 3-Sulfopyruvate <=> Sulfoacetaldehyde. Reaction R05774. No gene is listed for this step.
Step 5: Sulfoacetaldehyde <=> Coenzyme M. Reaction R09153. No gene is listed for this step.

Assimilatory sulfate reduction, sulfate => H2S (module M00176, partly present):
Step 1: Sulfate <=> Adenylyl sulfate. ATP + Sulfate <=> Diphosphate + Adenylyl sulfate (R00529, EC 2.7.7.4). Catalysed by sulfate adenylyltransferase subunit 1: AXW84_17555; sulfate adenylyltransferase subunit 2: AXW84_17550.
Step 2: Adenylyl sulfate <=> 3'-Phosphoadenylyl sulfate. Reaction R00509. No gene is listed for this step.
Step 3: 3'-Phosphoadenylyl sulfate <=> Sulfite. Thioredoxin + 3'-Phosphoadenylyl sulfate <=> Thioredoxin disulfide + Sulfite + Adenosine 3',5'-bisphosphate (R02021, EC 1.8.4.8). Catalysed by phosphoadenosine phosphosulfate reductase: AXW84_17545.
Step 4: Sulfite <=> Hydrogen sulfide. Hydrogen sulfide + 3 NADP+ + 3 H2O <=> Sulfite + 3 NADPH + 3 H+ (R00858, EC 1.8.1.2). Catalysed by sulfite reductase (NADPH) flavoprotein alpha-component: AXW84_17565; sulfite reductase (NADPH) hemoprotein beta-component: AXW84_17575.

Further reactions:
  Acetyl-CoA <=> Malonyl-CoA. ATP + Acetyl-CoA + HCO3- <=> ADP + Orthophosphate + Malonyl-CoA (R00742, EC 6.4.1.2). Catalysed by acetyl-CoA carboxylase, biotin carboxylase subunit: AXW84_09440, AXW84_10180; acetyl-CoA carboxylase carboxyl transferase subunit alpha: AXW84_11130; acetyl-CoA carboxylase biotin carboxyl carrier protein: AXW84_10175.
  3-Hydroxypropionyl-CoA <=> Propenoyl-CoA. 3-Hydroxypropionyl-CoA <=> Propenoyl-CoA + H2O (R03045, EC 4.2.1.17). Catalysed by enoyl-CoA hydratase: AXW84_08560.
  Propanoyl-CoA <=> (S)-Methylmalonyl-CoA. ATP + Propanoyl-CoA + HCO3- <=> ADP + Orthophosphate + (S)-Methylmalonyl-CoA (R01859, EC 6.4.1.3). Catalysed by propionyl-CoA carboxylase beta subunit: AXW84_05150.
  (S)-Methylmalonyl-CoA <=> (R)-Methylmalonyl-CoA. (R)-Methylmalonyl-CoA <=> (S)-Methylmalonyl-CoA (R02765, EC 5.1.99.1). Catalysed by methylmalonyl-CoA/ethylmalonyl-CoA epimerase: AXW84_13610.
  (R)-Methylmalonyl-CoA <=> Succinyl-CoA (R00833, EC 5.4.99.2). Catalysed by methylmalonyl-CoA mutase: AXW84_16250, AXW84_16260.
  Crotonoyl-CoA <=> (S)-3-Hydroxybutanoyl-CoA. (S)-3-Hydroxybutanoyl-CoA <=> Crotonoyl-CoA + H2O (R03026, EC 4.2.1.17). Catalysed by enoyl-CoA hydratase: AXW84_08560.
  (S)-3-Hydroxybutanoyl-CoA <=> Acetoacetyl-CoA. (S)-3-Hydroxybutanoyl-CoA + NAD+ <=> Acetoacetyl-CoA + NADH + H+ (R01975, EC 1.1.1.35). Catalysed by 3-hydroxyacyl-CoA dehydrogenase: AXW84_02580.
  Acetoacetyl-CoA <=> Acetyl-CoA. 2 Acetyl-CoA <=> CoA + Acetoacetyl-CoA (R00238, EC 2.3.1.16, 2.3.1.9). Catalysed by acetyl-CoA C-acetyltransferase: AXW84_07975; acetyl-CoA acyltransferase: AXW84_02585.
  Catechol <=> 2-Hydroxymuconate semialdehyde. Catechol + Oxygen <=> 2-Hydroxymuconate semialdehyde (R00816, EC 1.13.11.2). Catalysed by catechol 2,3-dioxygenase: AXW84_08185.
  4-Methylcatechol <=> 2-Hydroxy-5-methyl-cis,cis-muconic semialdehyde. 4-Methylcatechol + Oxygen <=> 2-Hydroxy-5-methyl-cis,cis-muconic semialdehyde (R05295, EC 1.13.11.2). Catalysed by catechol 2,3-dioxygenase: AXW84_08185.
  (2S)-Ethylmalonyl-CoA <=> (2R)-Ethylmalonyl-CoA (R09979, EC 5.1.99.1). Catalysed by methylmalonyl-CoA/ethylmalonyl-CoA epimerase: AXW84_13610.
  Oxaloacetate + Acetyl-CoA <=> Citrate. Citrate + CoA <=> Acetyl-CoA + H2O + Oxaloacetate (R00351, EC 2.3.3.1). Catalysed by citrate synthase: gltA (AXW84_08245).
  Isocitrate <=> Oxalosuccinate. Isocitrate + NADP+ <=> Oxalosuccinate + NADPH + H+ (R01899, EC 1.1.1.42). Catalysed by isocitrate dehydrogenase: AXW84_03495, AXW84_09360.
  Oxalosuccinate <=> 2-Oxoglutarate. Oxalosuccinate <=> 2-Oxoglutarate + CO2 (R00268, EC 1.1.1.42). Catalysed by isocitrate dehydrogenase: AXW84_03495, AXW84_09360.
  2-Oxoglutarate <=> L-Glutamate. L-Glutamate + NADP+ + H2O <=> 2-Oxoglutarate + Ammonia + NADPH + H+ (R00248, EC 1.4.1.13, 1.4.1.3). Catalysed by glutamate dehydrogenase (NAD(P)+): AXW84_20650; glutamate synthase (NADPH) large chain: AXW84_22610; glutamate synthase (NADPH) small chain: gltD (AXW84_22615).
  5-Oxopentanoate <=> Glutarate. 5-Oxopentanoate + NAD+ + H2O <=> Glutarate + NADH + H+ (R02401, EC 1.2.1.20). Catalysed by succinate-semialdehyde dehydrogenase / glutarate-semialdehyde dehydrogenase: AXW84_10060, AXW84_11510.
  Glutaryl-CoA <=> Crotonoyl-CoA. Glutaryl-CoA + Electron-transferring flavoprotein <=> Crotonoyl-CoA + Reduced electron-transferring flavoprotein + CO2 (R02488, EC 1.3.8.6). Catalysed by glutaryl-CoA dehydrogenase: AXW84_17220.
  L-2-Aminoadipate 6-semialdehyde <=> L-2-Aminoadipate (R13037). Catalysed by L-aminoadipate-semialdehyde dehydrogenase: AXW84_17605.
  Glycine <=> L-Serine. 5,10-Methylenetetrahydrofolate + Glycine + H2O <=> Tetrahydrofolate + L-Serine (R00945, EC 2.1.2.1). Catalysed by glycine hydroxymethyltransferase: glyA (AXW84_20380).
  2-Phospho-D-glycerate <=> Phosphoenolpyruvate. 2-Phospho-D-glycerate <=> Phosphoenolpyruvate + H2O (R00658, EC 4.2.1.11). Catalysed by enolase 1/2/3: eno (AXW84_17810).
  Acetate <=> Acetyl phosphate. ATP + Acetate <=> ADP + Acetyl phosphate (R00315, EC 2.7.2.1). Catalysed by acetate kinase: AXW84_11610.
  Acetate <=> Acetyl-CoA. ATP + Acetate + CoA <=> AMP + Diphosphate + Acetyl-CoA (R00235, EC 6.2.1.1). Catalysed by acetyl-CoA synthetase: AXW84_08885.
  Formate + Tetrahydrofolate <=> 10-Formyltetrahydrofolate. Tetrahydrofolate + Formate + ATP <=> ADP + Orthophosphate + 10-Formyltetrahydrofolate (R00943, EC 6.3.4.3). Catalysed by formate--tetrahydrofolate ligase: AXW84_22165.
  10-Formyltetrahydrofolate <=> 5,10-Methenyltetrahydrofolate. 5,10-Methenyltetrahydrofolate + H2O <=> 10-Formyltetrahydrofolate + H+ (R01655, EC 3.5.4.9). Catalysed by methylenetetrahydrofolate dehydrogenase (NADP+) / methenyltetrahydrofolate cyclohydrolase: AXW84_08220.
  5,10-Methenyltetrahydrofolate <=> 5,10-Methylenetetrahydrofolate. 5,10-Methylenetetrahydrofolate + NADP+ <=> 5,10-Methenyltetrahydrofolate + NADPH (R01220, EC 1.5.1.5). Catalysed by methylenetetrahydrofolate dehydrogenase (NADP+) / methenyltetrahydrofolate cyclohydrolase: AXW84_08220.
  5,10-Methylenetetrahydrofolate <=> 5-Methyltetrahydrofolate. 5-Methyltetrahydrofolate + NAD+ <=> 5,10-Methylenetetrahydrofolate + NADH + H+ (R07168, EC 1.5.1.54). Catalysed by methylenetetrahydrofolate reductase (NADH): AXW84_00460.
  L-Aspartate <=> 4-Phospho-L-aspartate. ATP + L-Aspartate <=> ADP + 4-Phospho-L-aspartate (R00480, EC 2.7.2.4). Catalysed by aspartate kinase: AXW84_05390, AXW84_08565; bifunctional aspartokinase / homoserine dehydrogenase 1: AXW84_21525.
  4-Phospho-L-aspartate <=> L-Aspartate 4-semialdehyde. L-Aspartate 4-semialdehyde + Orthophosphate + NADP+ <=> 4-Phospho-L-aspartate + NADPH + H+ (R02291, EC 1.2.1.11). Catalysed by aspartate-semialdehyde dehydrogenase: AXW84_18615.
  L-Ribulose 5-phosphate <=> D-Xylulose 5-phosphate (R05850, EC 5.1.3.4). Catalysed by L-ribulose-5-phosphate 4-epimerase: araD (AXW84_10345).
  D-Fructose 6-phosphate <=> D-Fructose 1,6-bisphosphate. ATP + D-Fructose 6-phosphate <=> ADP + D-Fructose 1,6-bisphosphate (R00756, EC 2.7.1.11). Catalysed by 6-phosphofructokinase 1: AXW84_13225.
  Oxaloacetate <=> Phosphoenolpyruvate. ATP + Oxaloacetate <=> ADP + Phosphoenolpyruvate + CO2 (R00341, EC 4.1.1.49). Catalysed by phosphoenolpyruvate carboxykinase (ATP): AXW84_11075.
  (S)-Malate <=> Pyruvate + CO2. (S)-Malate + NADP+ <=> Pyruvate + CO2 + NADPH + H+ (R00216, EC 1.1.1.40). Catalysed by malate dehydrogenase (oxaloacetate-decarboxylating)(NADP+): AXW84_18860.
  3-(Methylthio)propanoate <=> 3-(Methylthio)propanoyl-CoA. ATP + 3-(Methylthio)propanoate + CoA <=> AMP + Diphosphate + 3-(Methylthio)propanoyl-CoA (R10820, EC 6.2.1.44). Catalysed by 3-(methylthio)propionyl---CoA ligase: AXW84_15095.
  (Z)-But-2-ene-1,2,3-tricarboxylate <=> (2S,3R)-3-Hydroxybutane-1,2,3-tricarboxylate. (2S,3R)-3-Hydroxybutane-1,2,3-tricarboxylate <=> (Z)-But-2-ene-1,2,3-tricarboxylate + H2O (R04425, EC 4.2.1.99). Catalysed by aconitate hydratase A / 2-methylisocitrate dehydratase: AXW84_06410.
  (S)-Malate <=> Oxaloacetate. (S)-Malate + Quinone <=> Oxaloacetate + Hydroquinone (R00361, EC 1.1.5.4). Catalysed by malate dehydrogenase (quinone): AXW84_08110.
  Acetaldehyde <=> Acetate. Acetaldehyde + NAD+ + H2O <=> Acetate + NADH + H+ (R00710, EC 1.2.1.3). Catalysed by aldehyde dehydrogenase (NAD+): AXW84_02050.
  Acetaldehyde <=> Acetate. Acetaldehyde + NADP+ + H2O <=> Acetate + NADPH + H+ (R00711, EC 1.2.1.-). Catalysed by aldehyde dehydrogenase: AXW84_03780.
  Fumarate + Acetoacetate <=> 4-Fumarylacetoacetate. Acetoacetate + Fumarate <=> 4-Fumarylacetoacetate + H2O (R01364, EC 3.7.1.2). Catalysed by fumarylacetoacetase: AXW84_10970.
  Pyruvate <=> Phosphoenolpyruvate. ATP + Pyruvate <=> ADP + Phosphoenolpyruvate (R00200, EC 2.7.1.40). Catalysed by pyruvate kinase: AXW84_04075.
  Pyruvate <=> Acetyl-CoA. Pyruvate + CoA + NAD+ <=> Acetyl-CoA + CO2 + NADH + H+ (R00209, EC 1.2.1.104). Catalysed by pyruvate dehydrogenase E1 component subunit alpha: AXW84_21070; pyruvate dehydrogenase E1 component subunit beta: AXW84_10675; dihydrolipoyl dehydrogenase: AXW84_01595, AXW84_05650; pyruvate dehydrogenase E2 component (dihydrolipoyllysine-residue acetyltransferase): AXW84_14390.
  Succinate semialdehyde <=> Succinate. Succinate semialdehyde + NAD+ + H2O <=> Succinate + NADH + H+ (R00713, EC 1.2.1.16). Catalysed by succinate-semialdehyde dehydrogenase / glutarate-semialdehyde dehydrogenase: AXW84_10060, AXW84_11510.
